A KEGG organism pathway
Organism: Dehalococcoides mccartyi BTF08 (Prokaryotes > Bacteria > Chloroflexota > Dehalococcoides)
The steps and any description are KEGG's general ones. This genome's genes are matched to them by orthology.

Reactions
* L-Formylkynurenine => L-Kynurenine. L-Formylkynurenine + H2O <=> Formate + L-Kynurenine (R01959, EC 3.5.1.9). Catalysed by arylformamidase: btf_599.
* Formylanthranilate => Anthranilate. Formylanthranilate + H2O <=> Formate + Anthranilate (R00988, EC 3.5.1.9). Catalysed by arylformamidase: btf_599.
* 5-Hydroxy-N-formylkynurenine => 5-Hydroxykynurenine. 5-Hydroxy-N-formylkynurenine + H2O <=> 5-Hydroxykynurenine + Formate (R04911, EC 3.5.1.9). Catalysed by arylformamidase: btf_599.

This pathway is Tryptophan metabolism - Dehalococcoides mccartyi BTF08.
KEGG pathway dmc00380
Class: Metabolism > Amino acid metabolism
